One subsystem of Path2Models BMID000000140548, a genome-scale metabolic model of Staphylococcus pseudintermedius (strain HKU10-03): 4 reactions and 12 genes.
The model assigns no subsystems; reactions are grouped by the KEGG pathway of their KEGG reaction, so a group may be only a fragment of its pathway. Arrows are two-way because the pipeline did not curate directions.

reaction | equation | compartment | EC | gene rule | PMID
L-Alanine:NAD+ oxidoreductase (deaminating) | H2O + L-alanine zwitterion + NAD(+) ⇌ H(+) + NADH(2-) + NH4(+) + pyruvate | intracellular | 1.4.1.1 | SPSINT_1466 or SPSINT_2419 or MetaCyc_GH0P_1491_MONOMER or MetaCyc_GH0P_2496_MONOMER | -
L-glutamate:NAD+ oxidoreductase (deaminating) | H2O + NAD(+) + L-glutamate ⇌ H(+) + NADH(2-) + NH4(+) + 2-oxoglutarate | intracellular | 1.4.1.2, 1.4.1.3, 1.4.1.4 | SPSINT_0645 or SPSINT_0134 or SPSINT_0135 or MetaCyc_GH0P_667_MONOMER | -
acetyl-CoA:phosphate acetyltransferase | CoA + acetyl phosphate(2-) ⇌ acetyl-CoA(4-) + phosphate | intracellular | 2.3.1.8 | SPSINT_0282 or MetaCyc_GH0P_302_MONOMER | -
ATP:acetate phosphotransferase | acetyl phosphate(2-) + ADP ⇌ acetate + ATP | intracellular | 2.7.2.1, 2.7.2.15 | SPSINT_1468 or MetaCyc_GH0P_1493_MONOMER | -

Subsystem: Taurine and hypotaurine metabolism